2420313.3 (emmamglass/PATHGENN): Carbon fixation in photosynthetic organisms
Organism: Enterococcus sp. FDAARGOS_553
3 reactions and 5 genes.
The model file names no subsystems; reactions are grouped by the subsystem or pathway that their identifiers have in BiGG, VMH, KEGG or MetaCyc, so a group may be only a fragment of its pathway.
The model names genes by KEGG entries, such as ecas:ECBG_01553. These are probably homologs, not this organism's own genes.

1. D-fructose-6-phosphate D-erythrose-4-phosphate-lyase (adding phosphate, acetyl-phosphate-forming) (rxn15060_c), EC 4.1.2.22
   6-O-phosphonato-beta-D-fructofuranose + Phosphate -> D-Erythrose4-phosphate + H2O + Acetylphosphate  (cytosol)
   Genes: ecas:ECBG_01553

2. Transketolase, Putative (rxn31366_c), EC 2.2.1.1
   D-fructose-6-phosphate + Glyceraldehyde3-phosphate <-> D-Xylulose5-phosphate + D-Erythrose4-phosphate  (cytosol)
   Genes: apv:Apar_0129 or ega:AL523_13285

3. Sedoheptulose 1,7-Bisphosphate D-Glyceraldehyde-3-Phosphate-Lyase (rxn31868_c), EC 4.1.2.-, 4.1.2.13
   Glycerone-phosphate + D-Erythrose4-phosphate <-> Sedoheptulose 1,7-bisphosphate  (cytosol)
   Genes: ehr:EHR_07870 or ega:AL523_02785

Genes: ecas:ECBG_01553, apv:Apar_0129, ega:AL523_13285, ehr:EHR_07870, ega:AL523_02785